iPN730 (itsamit/Lachancea-kluyveri): Purine metabolism
Organism: an organism or community that the file does not name
58 reactions and 37 genes.
The model file names no subsystems; reactions are grouped by the subsystem or pathway that their identifiers have in BiGG, VMH, KEGG or MetaCyc, so a group may be only a fragment of its pathway.

- GDP + H2O => GMP + H plus + Phosphate in the cytosol. nucleoside diphosphatase GDP (EC 3.6.1.42, 3.6.1.5, 3.6.1.6), encoded by PCCGCIGL_04744.
- ATP + GMP <=> ADP + GDP in the cytosol. guanylate kinase GMPATP (EC 2.7.4.8), encoded by PCCGCIGL_05837.
- ADP + ATP + H plus => AppppA + Phosphate in the cytosol. ATP adenylyltransferase (EC 2.7.7.53), encoded by PCCGCIGL_01616.
- AppppA + H2O <=> 2 ADP + 2 H plus in the cytosol. Ap4A hydrolase reversible (EC 3.6.1.41), encoded by PCCGCIGL_06075.
- ATP + Glycine + 5_Phosphoribosylamine <=> ADP + GAR + H plus + Phosphate in the cytosol. phosphoribosylglycinamide synthase (EC 6.3.4.13), encoded by PCCGCIGL_04529.
- 10_Formyltetrahydrofolate + GAR => N Formyl GAR + H plus + Tetrahydrofolate in the cytosol. phosphoribosylglycinamide formyltransferase irreversible (EC 2.1.2.2), encoded by PCCGCIGL_05744.
- ATP + N Formyl GAR + L_Glutamine + H2O => ADP + 5_Phosphoribosylformylglycinamidine + L_Glutamate + H plus + Phosphate in the cytosol. phosphoribosylformylglycinamidine synthase (EC 6.3.5.3), encoded by PCCGCIGL_06965.
- ATP + 5_Phosphoribosylformylglycinamidine => ADP + AIR + 2 H plus + Phosphate in the cytosol. phosphoribosylaminoimidazole synthase (EC 6.3.3.1), encoded by PCCGCIGL_04529.
- AIR + CO2 <=> 5 Phosphoribosyl 4 carboxy 5 aminoimidazole + H plus in the cytosol. phosphoribosylaminoimidazole carboxylase (EC 4.1.1.21), encoded by PCCGCIGL_05669.
- 5 Phosphoribosyl 4 carboxy 5 aminoimidazole + L_Aspartate + ATP <=> ADP + (2S)-2-[5-amino-1-(5-O-phosphonato-beta-D-ribosyl)imidazole-4-carboxamido]succinate + H plus + Phosphate in the cytosol. phosphoribosylaminoimidazolesuccinocarboxamide synthase (EC 6.3.2.6), encoded by PCCGCIGL_02096.
- (2S)-2-[5-amino-1-(5-O-phosphonato-beta-D-ribosyl)imidazole-4-carboxamido]succinate <=> AICAR + Fumarate in the cytosol. adenylosuccinate lyase (EC 4.3.2.2), encoded by PCCGCIGL_01041.
- 10_Formyltetrahydrofolate + AICAR <=> FAICAR + Tetrahydrofolate in the cytosol. phosphoribosylaminoimidazolecarboxamide formyltransferase (EC 2.1.2.3), encoded by PCCGCIGL_03770.
- H2O + IMP <=> FAICAR in the cytosol. IMP cyclohydrolase (EC 2.1.2.3, 3.5.4.10), encoded by PCCGCIGL_03770.
- Adenylosuccinate <=> AMP + Fumarate in the cytosol. adenylsuccinate lyase (EC 4.3.2.2), encoded by PCCGCIGL_01041.
- ATP + H plus + Sulfate => APS + PPi in the cytosol. sulfate adenylyltransferase (EC 2.7.7.4), encoded by PCCGCIGL_06352.
- APS + ATP => ADP + H plus + 3_phosphoadenylylsulfate in the cytosol. adenylyl sulfate kinase (EC 2.7.1.25), encoded by PCCGCIGL_00554.
- ADP + dADP <=> ATP + dAMP + H plus in the cytosol. ATP dAMP phosphotransferase (EC 2.7.4.11, 2.7.4.3), encoded by unknown gene.
- Adenosine + Phosphate <=> Adenine + Ribose 1 phosphate in the mitochondria. purine nucleoside phosphorylase Adenosine mitochondrial (EC 2.4.2.1), encoded by PCCGCIGL_05113.
- Guanosine + Phosphate <=> Guanine + Ribose 1 phosphate in the mitochondria. purine nucleoside phosphorylase Guanosine mitochondrial (EC 2.4.2.1, 2.4.2.15), encoded by PCCGCIGL_05113.
- GDP + H2O => GMP + H plus + Phosphate in the Golgi_Apparatus. nucleoside diphosphatase GDP Golgi (EC 3.6.1.42, 3.6.1.5, 3.6.1.6), encoded by PCCGCIGL_03247.
- GDP + Reduced thioredoxin => dGDP + H2O + Oxidized thioredoxin in the nucleus. ribonucleoside diphosphate reductase GDP nuclear (EC 1.17.4.1), encoded by PCCGCIGL_06388 or PCCGCIGL_04992.
- AMP + H2O => Adenine + alpha-D-Ribose 5-phosphate in the cytosol. AMP nucleosidase (EC 3.2.2.4), encoded by PCCGCIGL_02908 or PCCGCIGL_05845.
- Deoxyadenosine + Phosphate <=> deoxyribose 1 phosphate + Adenine in the cytosol. purine nucleoside phosphorylase Deoxyadenosine (EC 2.4.2.1), encoded by PCCGCIGL_05113.
- Deoxyguanosine + Phosphate <=> deoxyribose 1 phosphate + Guanine in the cytosol. purine nucleoside phosphorylase Deoxyguanosine (EC 2.4.2.1, 2.4.2.4), encoded by PCCGCIGL_05113.
- Deoxyinosine + Phosphate <=> deoxyribose 1 phosphate + HYXN in the cytosol. purine nucleoside phosphorylase Deoxyinosine (EC 2.4.2.1, 2.4.2.4), encoded by PCCGCIGL_05113.
- Inosine + Phosphate <=> HYXN + Ribose 1 phosphate in the cytosol. purine nucleoside phosphorylase Inosine (EC 2.4.2.1, 2.4.2.15), encoded by PCCGCIGL_05113.
- HYXN + PRPP => IMP + PPi in the cytosol. hypoxanthine phosphoribosyltransferase Hypoxanthine (EC 2.4.2.8), encoded by PCCGCIGL_05721.
- H2O + IMP + NAD => H plus + NADH + XMP in the cytosol. IMP dehydrogenase (EC 1.1.1.205), encoded by PCCGCIGL_06531.
- ATP + L_Glutamine + H2O + XMP => AMP + L_Glutamate + GMP + 2 H plus + PPi in the cytosol. GMP synthase (EC 6.3.5.2), encoded by PCCGCIGL_07012.
- H2O + IMP => Inosine + Phosphate in the cytosol. 5 nucleotidase IMP (EC 3.1.3.5, 3.1.3.99), encoded by PCCGCIGL_05735.
- L_Aspartate + GTP + IMP => Adenylosuccinate + GDP + 2 H plus + Phosphate in the cytosol. adenylosuccinate synthase (EC 6.3.4.4), encoded by PCCGCIGL_04366.
- Phosphate + Xanthosine <=> Ribose 1 phosphate + XAN in the cytosol. purine nucleoside phosphorylase Xanthosine (EC 2.4.2.-, 2.4.2.1), encoded by PCCGCIGL_05113.
- Guanosine + Phosphate <=> Guanine + Ribose 1 phosphate in the cytosol. purine nucleoside phosphorylase Guanosine (EC 2.4.2.1, 2.4.2.15), encoded by PCCGCIGL_05113.
- Guanine + PRPP => GMP + PPi in the cytosol. guanine phosphoribosyltransferase (EC 2.4.2.22, 2.4.2.7, 2.4.2.8), encoded by PCCGCIGL_05721.
- Adenosine + Phosphate <=> Adenine + Ribose 1 phosphate in the cytosol. purine nucleoside phosphorylase Adenosine (EC 2.4.2.1), encoded by PCCGCIGL_05113.
- Adenine + PRPP => AMP + PPi in the cytosol. adenine phosphoribosyltransferase (EC 2.4.2.7, 2.4.2.8), encoded by PCCGCIGL_05809.
- PRPP + XAN => PPi + XMP in the cytosol. xanthine phosphoribosyltransferase (EC 2.4.2.22, 2.4.2.8), encoded by PCCGCIGL_06609.
- ATP => cAMP + PPi in the cytosol. adenylate cyclase (EC 4.6.1.1), encoded by PCCGCIGL_06258.
- cAMP + H2O => AMP + H plus in the cytosol. 3 5 cyclic nucleotide phosphodiesterase (EC 3.1.4.17, 3.1.4.53), encoded by PCCGCIGL_04505 or PCCGCIGL_03394.
- ATP + Reduced thioredoxin => dATP + H2O + Oxidized thioredoxin in the cytosol. ribonucleoside triphosphate reductase ATP (EC 1.17.4.2), encoded by PCCGCIGL_06388.
- ATP + dADP <=> ADP + dATP in the cytosol. nucleoside diphosphate kinase ATPdADP (EC 2.7.4.6), encoded by PCCGCIGL_01456.
- AMP + ATP <=> 2 ADP in the cytosol. adenylate kinase (EC 2.7.4.3), encoded by PCCGCIGL_07464.
- Adenosine + H2O => Adenine + D_Ribose in the cytosol. adenosine hydrolase (EC 3.2.2.1, 3.2.2.7, 3.2.2.8), encoded by PCCGCIGL_05723.
- AMP + ATP <=> 2 ADP in the mitochondria. adenylate kinase mitochondrial (EC 2.7.4.3), encoded by PCCGCIGL_07777.
- L_Glutamine + H2O + PRPP => L_Glutamate + PPi + 5_Phosphoribosylamine in the cytosol. glutamine phosphoribosyldiphosphate amidotransferase (EC 2.4.2.14), encoded by PCCGCIGL_06782.
- ADP + Reduced thioredoxin => dADP + H2O + Oxidized thioredoxin in the nucleus. ribonucleoside diphosphate reductase nuclear (EC 1.17.4.1), encoded by PCCGCIGL_06388 or PCCGCIGL_04992.
- cGMP + H2O => GMP + H plus in the cytosol. 3 5 cyclic nucleotide phosphodiesterase (EC 3.1.4.17, 3.1.4.35), encoded by PCCGCIGL_03394.
- ADP + H2O => AMP + H plus + Phosphate in the cytosol. nucleoside diphosphatase ADP (EC 3.6.1.5), encoded by PCCGCIGL_04744.
- ATP + IDP <=> ADP + ITP in the cytosol. nucleoside diphosphate kinase ATPIDP (EC 2.7.4.6), encoded by PCCGCIGL_01456.
- GTP + Reduced thioredoxin => dGTP + H2O + Oxidized thioredoxin in the cytosol. ribonucleoside triphosphate reductase GTP (EC 1.17.4.2), encoded by PCCGCIGL_06388.
- ATP + dGDP <=> ADP + dGTP in the cytosol. nucleoside diphosphate kinase ATPdGDP (EC 2.7.4.6), encoded by PCCGCIGL_01456.
- ADP + Reduced thioredoxin => dADP + H2O + Oxidized thioredoxin in the cytosol. ribonucleoside diphosphate reductase ADP (EC 1.17.4.1), encoded by PCCGCIGL_06388 or PCCGCIGL_06298 or PCCGCIGL_04992.
- GDP + Reduced thioredoxin => dGDP + H2O + Oxidized thioredoxin in the cytosol. ribonucleoside diphosphate reductase GDP (EC 1.17.4.1), encoded by PCCGCIGL_06388 or PCCGCIGL_06298 or PCCGCIGL_04992.
- ATP + dGMP <=> ADP + dGDP in the cytosol. deoxyguanylate kinase dGMPATP (EC 2.7.4.12, 2.7.4.8), encoded by PCCGCIGL_05837.
- Adenosine + ATP => ADP + AMP + H plus in the cytosol. adenosine kinase (EC 2.7.1.20, 2.7.1.74), encoded by PCCGCIGL_05366.
- Allantoate + H2O <=> Ureidoglycolate + Urea in the cytosol. Allantoate amidinohydrolase reversible (EC 3.5.3.4), encoded by PCCGCIGL_06594.
- ATP + GDP <=> ADP + GTP in the cytosol. nucleoside diphosphate kinase ATPGDP (EC 2.7.4.6), encoded by PCCGCIGL_01456.
- Guanosine + H2O => Guanine + D_Ribose in the cytosol. gnnuc (EC 3.2.2.1, 3.2.2.8), encoded by PCCGCIGL_05723.

Genes: PCCGCIGL_03770, PCCGCIGL_04744, PCCGCIGL_05113, PCCGCIGL_05837, PCCGCIGL_03247, PCCGCIGL_06388, PCCGCIGL_04992, PCCGCIGL_01456, PCCGCIGL_02908, PCCGCIGL_05845, PCCGCIGL_06965, PCCGCIGL_05744, PCCGCIGL_01616, PCCGCIGL_04529, PCCGCIGL_06258, PCCGCIGL_00554, PCCGCIGL_07464, PCCGCIGL_05723, PCCGCIGL_06531, PCCGCIGL_07777, PCCGCIGL_06782, PCCGCIGL_07012, PCCGCIGL_03394, PCCGCIGL_01041, PCCGCIGL_05809, PCCGCIGL_04505, PCCGCIGL_05735, PCCGCIGL_06352, PCCGCIGL_04366, PCCGCIGL_05721, PCCGCIGL_06298, PCCGCIGL_06075, PCCGCIGL_06609, PCCGCIGL_05366, PCCGCIGL_06594, PCCGCIGL_05669, PCCGCIGL_02096